One subsystem of HMR_ecModel (SysBioChalmers/EnzymeConstrained_humanModels), a genome-scale metabolic model of an organism or community that the file does not name: 23767 reactions (part 93 of 108).
The model file names no subsystems; reactions are grouped by the subsystem or pathway that their identifiers have in BiGG, VMH, KEGG or MetaCyc, so a group may be only a fragment of its pathway.

reaction | equation | compartment | EC | gene rule | PMID
(reversible) (No8) | 0.00957854 prot_Q9ULC5 [extracellular] + pmet_HMR_2965_REV [endoplasmic reticulum] -> AMP [endoplasmic reticulum] + nonadecanoyl-CoA [endoplasmic reticulum] + PPi [endoplasmic reticulum] | several | - | - | -
(reversible) (No1) | 0.00957854 prot_O60488 [extracellular] + pmet_HMR_2966_REV [endoplasmic reticulum] -> AMP [endoplasmic reticulum] + eicosanoyl-CoA [endoplasmic reticulum] + PPi [endoplasmic reticulum] | several | - | - | -
(reversible) (No2) | 0.00957854 prot_Q96GR2 [extracellular] + pmet_HMR_2966_REV [endoplasmic reticulum] -> AMP [endoplasmic reticulum] + eicosanoyl-CoA [endoplasmic reticulum] + PPi [endoplasmic reticulum] | several | - | - | -
(reversible) (No3) | 0.00957854 prot_O95573 [extracellular] + pmet_HMR_2966_REV [endoplasmic reticulum] -> AMP [endoplasmic reticulum] + eicosanoyl-CoA [endoplasmic reticulum] + PPi [endoplasmic reticulum] | several | - | - | -
(reversible) (No4) | 0.00957854 prot_Q5FVE4 [extracellular] + pmet_HMR_2966_REV [endoplasmic reticulum] -> AMP [endoplasmic reticulum] + eicosanoyl-CoA [endoplasmic reticulum] + PPi [endoplasmic reticulum] | several | - | - | -
(reversible) (No5) | 0.00957854 prot_O14975 [extracellular] + pmet_HMR_2966_REV [endoplasmic reticulum] -> AMP [endoplasmic reticulum] + eicosanoyl-CoA [endoplasmic reticulum] + PPi [endoplasmic reticulum] | several | - | - | -
(reversible) (No6) | 0.00957854 prot_P33121 [extracellular] + pmet_HMR_2966_REV [endoplasmic reticulum] -> AMP [endoplasmic reticulum] + eicosanoyl-CoA [endoplasmic reticulum] + PPi [endoplasmic reticulum] | several | - | - | -
(reversible) (No7) | 0.00957854 prot_Q9UKU0 [extracellular] + pmet_HMR_2966_REV [endoplasmic reticulum] -> AMP [endoplasmic reticulum] + eicosanoyl-CoA [endoplasmic reticulum] + PPi [endoplasmic reticulum] | several | - | - | -
(reversible) (No8) | 0.00957854 prot_Q9ULC5 [extracellular] + pmet_HMR_2966_REV [endoplasmic reticulum] -> AMP [endoplasmic reticulum] + eicosanoyl-CoA [endoplasmic reticulum] + PPi [endoplasmic reticulum] | several | - | - | -
(reversible) (No1) | 0.00957854 prot_O60488 [extracellular] + pmet_HMR_2967_REV [endoplasmic reticulum] -> (11Z)-eicosenoyl-CoA [endoplasmic reticulum] + AMP [endoplasmic reticulum] + PPi [endoplasmic reticulum] | several | - | - | -
(reversible) (No2) | 0.00957854 prot_Q96GR2 [extracellular] + pmet_HMR_2967_REV [endoplasmic reticulum] -> (11Z)-eicosenoyl-CoA [endoplasmic reticulum] + AMP [endoplasmic reticulum] + PPi [endoplasmic reticulum] | several | - | - | -
(reversible) (No3) | 0.00957854 prot_O95573 [extracellular] + pmet_HMR_2967_REV [endoplasmic reticulum] -> (11Z)-eicosenoyl-CoA [endoplasmic reticulum] + AMP [endoplasmic reticulum] + PPi [endoplasmic reticulum] | several | - | - | -
(reversible) (No4) | 0.00957854 prot_Q5FVE4 [extracellular] + pmet_HMR_2967_REV [endoplasmic reticulum] -> (11Z)-eicosenoyl-CoA [endoplasmic reticulum] + AMP [endoplasmic reticulum] + PPi [endoplasmic reticulum] | several | - | - | -
(reversible) (No5) | 0.00957854 prot_O14975 [extracellular] + pmet_HMR_2967_REV [endoplasmic reticulum] -> (11Z)-eicosenoyl-CoA [endoplasmic reticulum] + AMP [endoplasmic reticulum] + PPi [endoplasmic reticulum] | several | - | - | -
(reversible) (No6) | 0.00957854 prot_P33121 [extracellular] + pmet_HMR_2967_REV [endoplasmic reticulum] -> (11Z)-eicosenoyl-CoA [endoplasmic reticulum] + AMP [endoplasmic reticulum] + PPi [endoplasmic reticulum] | several | - | - | -
(reversible) (No7) | 0.00957854 prot_Q9UKU0 [extracellular] + pmet_HMR_2967_REV [endoplasmic reticulum] -> (11Z)-eicosenoyl-CoA [endoplasmic reticulum] + AMP [endoplasmic reticulum] + PPi [endoplasmic reticulum] | several | - | - | -
(reversible) (No8) | 0.00957854 prot_Q9ULC5 [extracellular] + pmet_HMR_2967_REV [endoplasmic reticulum] -> (11Z)-eicosenoyl-CoA [endoplasmic reticulum] + AMP [endoplasmic reticulum] + PPi [endoplasmic reticulum] | several | - | - | -
(reversible) (No1) | 0.00957854 prot_O60488 [extracellular] + pmet_HMR_2968_REV [endoplasmic reticulum] -> (13Z)-eicosenoic acid [endoplasmic reticulum] + ATP [endoplasmic reticulum] + CoA [endoplasmic reticulum] | several | - | - | -
(reversible) (No2) | 0.00957854 prot_Q96GR2 [extracellular] + pmet_HMR_2968_REV [endoplasmic reticulum] -> (13Z)-eicosenoic acid [endoplasmic reticulum] + ATP [endoplasmic reticulum] + CoA [endoplasmic reticulum] | several | - | - | -
(reversible) (No3) | 0.00957854 prot_O95573 [extracellular] + pmet_HMR_2968_REV [endoplasmic reticulum] -> (13Z)-eicosenoic acid [endoplasmic reticulum] + ATP [endoplasmic reticulum] + CoA [endoplasmic reticulum] | several | - | - | -
(reversible) (No4) | 0.00957854 prot_Q5FVE4 [extracellular] + pmet_HMR_2968_REV [endoplasmic reticulum] -> (13Z)-eicosenoic acid [endoplasmic reticulum] + ATP [endoplasmic reticulum] + CoA [endoplasmic reticulum] | several | - | - | -
(reversible) (No5) | 0.00957854 prot_O14975 [extracellular] + pmet_HMR_2968_REV [endoplasmic reticulum] -> (13Z)-eicosenoic acid [endoplasmic reticulum] + ATP [endoplasmic reticulum] + CoA [endoplasmic reticulum] | several | - | - | -
(reversible) (No6) | 0.00957854 prot_P33121 [extracellular] + pmet_HMR_2968_REV [endoplasmic reticulum] -> (13Z)-eicosenoic acid [endoplasmic reticulum] + ATP [endoplasmic reticulum] + CoA [endoplasmic reticulum] | several | - | - | -
(reversible) (No7) | 0.00957854 prot_Q9UKU0 [extracellular] + pmet_HMR_2968_REV [endoplasmic reticulum] -> (13Z)-eicosenoic acid [endoplasmic reticulum] + ATP [endoplasmic reticulum] + CoA [endoplasmic reticulum] | several | - | - | -
(reversible) (No8) | 0.00957854 prot_Q9ULC5 [extracellular] + pmet_HMR_2968_REV [endoplasmic reticulum] -> (13Z)-eicosenoic acid [endoplasmic reticulum] + ATP [endoplasmic reticulum] + CoA [endoplasmic reticulum] | several | - | - | -
(reversible) (No1) | 0.00957854 prot_O60488 [extracellular] + pmet_HMR_2969_REV [endoplasmic reticulum] -> 9-eicosenoic acid [endoplasmic reticulum] + ATP [endoplasmic reticulum] + CoA [endoplasmic reticulum] | several | - | - | -
(reversible) (No2) | 0.00957854 prot_Q96GR2 [extracellular] + pmet_HMR_2969_REV [endoplasmic reticulum] -> 9-eicosenoic acid [endoplasmic reticulum] + ATP [endoplasmic reticulum] + CoA [endoplasmic reticulum] | several | - | - | -
(reversible) (No3) | 0.00957854 prot_O95573 [extracellular] + pmet_HMR_2969_REV [endoplasmic reticulum] -> 9-eicosenoic acid [endoplasmic reticulum] + ATP [endoplasmic reticulum] + CoA [endoplasmic reticulum] | several | - | - | -
(reversible) (No4) | 0.00957854 prot_Q5FVE4 [extracellular] + pmet_HMR_2969_REV [endoplasmic reticulum] -> 9-eicosenoic acid [endoplasmic reticulum] + ATP [endoplasmic reticulum] + CoA [endoplasmic reticulum] | several | - | - | -
(reversible) (No5) | 0.00957854 prot_O14975 [extracellular] + pmet_HMR_2969_REV [endoplasmic reticulum] -> 9-eicosenoic acid [endoplasmic reticulum] + ATP [endoplasmic reticulum] + CoA [endoplasmic reticulum] | several | - | - | -
(reversible) (No6) | 0.00957854 prot_P33121 [extracellular] + pmet_HMR_2969_REV [endoplasmic reticulum] -> 9-eicosenoic acid [endoplasmic reticulum] + ATP [endoplasmic reticulum] + CoA [endoplasmic reticulum] | several | - | - | -
(reversible) (No7) | 0.00957854 prot_Q9UKU0 [extracellular] + pmet_HMR_2969_REV [endoplasmic reticulum] -> 9-eicosenoic acid [endoplasmic reticulum] + ATP [endoplasmic reticulum] + CoA [endoplasmic reticulum] | several | - | - | -
(reversible) (No8) | 0.00957854 prot_Q9ULC5 [extracellular] + pmet_HMR_2969_REV [endoplasmic reticulum] -> 9-eicosenoic acid [endoplasmic reticulum] + ATP [endoplasmic reticulum] + CoA [endoplasmic reticulum] | several | - | - | -
(reversible) (No1) | 0.00957854 prot_O60488 [extracellular] + pmet_HMR_2970_REV [endoplasmic reticulum] -> (8Z,11Z)-eicosadienoyl-CoA [endoplasmic reticulum] + AMP [endoplasmic reticulum] + PPi [endoplasmic reticulum] | several | - | - | -
(reversible) (No2) | 0.00957854 prot_Q96GR2 [extracellular] + pmet_HMR_2970_REV [endoplasmic reticulum] -> (8Z,11Z)-eicosadienoyl-CoA [endoplasmic reticulum] + AMP [endoplasmic reticulum] + PPi [endoplasmic reticulum] | several | - | - | -
(reversible) (No3) | 0.00957854 prot_O95573 [extracellular] + pmet_HMR_2970_REV [endoplasmic reticulum] -> (8Z,11Z)-eicosadienoyl-CoA [endoplasmic reticulum] + AMP [endoplasmic reticulum] + PPi [endoplasmic reticulum] | several | - | - | -
(reversible) (No4) | 0.00957854 prot_Q5FVE4 [extracellular] + pmet_HMR_2970_REV [endoplasmic reticulum] -> (8Z,11Z)-eicosadienoyl-CoA [endoplasmic reticulum] + AMP [endoplasmic reticulum] + PPi [endoplasmic reticulum] | several | - | - | -
(reversible) (No5) | 0.00957854 prot_O14975 [extracellular] + pmet_HMR_2970_REV [endoplasmic reticulum] -> (8Z,11Z)-eicosadienoyl-CoA [endoplasmic reticulum] + AMP [endoplasmic reticulum] + PPi [endoplasmic reticulum] | several | - | - | -
(reversible) (No6) | 0.00957854 prot_P33121 [extracellular] + pmet_HMR_2970_REV [endoplasmic reticulum] -> (8Z,11Z)-eicosadienoyl-CoA [endoplasmic reticulum] + AMP [endoplasmic reticulum] + PPi [endoplasmic reticulum] | several | - | - | -
(reversible) (No7) | 0.00957854 prot_Q9UKU0 [extracellular] + pmet_HMR_2970_REV [endoplasmic reticulum] -> (8Z,11Z)-eicosadienoyl-CoA [endoplasmic reticulum] + AMP [endoplasmic reticulum] + PPi [endoplasmic reticulum] | several | - | - | -
(reversible) (No8) | 0.00957854 prot_Q9ULC5 [extracellular] + pmet_HMR_2970_REV [endoplasmic reticulum] -> (8Z,11Z)-eicosadienoyl-CoA [endoplasmic reticulum] + AMP [endoplasmic reticulum] + PPi [endoplasmic reticulum] | several | - | - | -
(reversible) (No1) | 0.00957854 prot_O60488 [extracellular] + pmet_HMR_2971_REV [endoplasmic reticulum] -> (5Z,8Z,11Z)-eicosatrienoyl-CoA [endoplasmic reticulum] + AMP [endoplasmic reticulum] + PPi [endoplasmic reticulum] | several | - | - | -
(reversible) (No2) | 0.00957854 prot_Q96GR2 [extracellular] + pmet_HMR_2971_REV [endoplasmic reticulum] -> (5Z,8Z,11Z)-eicosatrienoyl-CoA [endoplasmic reticulum] + AMP [endoplasmic reticulum] + PPi [endoplasmic reticulum] | several | - | - | -
(reversible) (No3) | 0.00957854 prot_O95573 [extracellular] + pmet_HMR_2971_REV [endoplasmic reticulum] -> (5Z,8Z,11Z)-eicosatrienoyl-CoA [endoplasmic reticulum] + AMP [endoplasmic reticulum] + PPi [endoplasmic reticulum] | several | - | - | -
(reversible) (No4) | 0.00957854 prot_Q5FVE4 [extracellular] + pmet_HMR_2971_REV [endoplasmic reticulum] -> (5Z,8Z,11Z)-eicosatrienoyl-CoA [endoplasmic reticulum] + AMP [endoplasmic reticulum] + PPi [endoplasmic reticulum] | several | - | - | -
(reversible) (No5) | 0.00957854 prot_O14975 [extracellular] + pmet_HMR_2971_REV [endoplasmic reticulum] -> (5Z,8Z,11Z)-eicosatrienoyl-CoA [endoplasmic reticulum] + AMP [endoplasmic reticulum] + PPi [endoplasmic reticulum] | several | - | - | -
(reversible) (No6) | 0.00957854 prot_P33121 [extracellular] + pmet_HMR_2971_REV [endoplasmic reticulum] -> (5Z,8Z,11Z)-eicosatrienoyl-CoA [endoplasmic reticulum] + AMP [endoplasmic reticulum] + PPi [endoplasmic reticulum] | several | - | - | -
(reversible) (No7) | 0.00957854 prot_Q9UKU0 [extracellular] + pmet_HMR_2971_REV [endoplasmic reticulum] -> (5Z,8Z,11Z)-eicosatrienoyl-CoA [endoplasmic reticulum] + AMP [endoplasmic reticulum] + PPi [endoplasmic reticulum] | several | - | - | -
(reversible) (No8) | 0.00957854 prot_Q9ULC5 [extracellular] + pmet_HMR_2971_REV [endoplasmic reticulum] -> (5Z,8Z,11Z)-eicosatrienoyl-CoA [endoplasmic reticulum] + AMP [endoplasmic reticulum] + PPi [endoplasmic reticulum] | several | - | - | -
(reversible) (No1) | 0.00957854 prot_O60488 [extracellular] + pmet_HMR_2972_REV [endoplasmic reticulum] -> AMP [endoplasmic reticulum] + heneicosanoyl-CoA [endoplasmic reticulum] + PPi [endoplasmic reticulum] | several | - | - | -
(reversible) (No2) | 0.00957854 prot_Q96GR2 [extracellular] + pmet_HMR_2972_REV [endoplasmic reticulum] -> AMP [endoplasmic reticulum] + heneicosanoyl-CoA [endoplasmic reticulum] + PPi [endoplasmic reticulum] | several | - | - | -
(reversible) (No3) | 0.00957854 prot_O95573 [extracellular] + pmet_HMR_2972_REV [endoplasmic reticulum] -> AMP [endoplasmic reticulum] + heneicosanoyl-CoA [endoplasmic reticulum] + PPi [endoplasmic reticulum] | several | - | - | -
(reversible) (No4) | 0.00957854 prot_Q5FVE4 [extracellular] + pmet_HMR_2972_REV [endoplasmic reticulum] -> AMP [endoplasmic reticulum] + heneicosanoyl-CoA [endoplasmic reticulum] + PPi [endoplasmic reticulum] | several | - | - | -
(reversible) (No5) | 0.00957854 prot_O14975 [extracellular] + pmet_HMR_2972_REV [endoplasmic reticulum] -> AMP [endoplasmic reticulum] + heneicosanoyl-CoA [endoplasmic reticulum] + PPi [endoplasmic reticulum] | several | - | - | -
(reversible) (No6) | 0.00957854 prot_P33121 [extracellular] + pmet_HMR_2972_REV [endoplasmic reticulum] -> AMP [endoplasmic reticulum] + heneicosanoyl-CoA [endoplasmic reticulum] + PPi [endoplasmic reticulum] | several | - | - | -
(reversible) (No7) | 0.00957854 prot_Q9UKU0 [extracellular] + pmet_HMR_2972_REV [endoplasmic reticulum] -> AMP [endoplasmic reticulum] + heneicosanoyl-CoA [endoplasmic reticulum] + PPi [endoplasmic reticulum] | several | - | - | -
(reversible) (No8) | 0.00957854 prot_Q9ULC5 [extracellular] + pmet_HMR_2972_REV [endoplasmic reticulum] -> AMP [endoplasmic reticulum] + heneicosanoyl-CoA [endoplasmic reticulum] + PPi [endoplasmic reticulum] | several | - | - | -
(reversible) (No1) | 0.00957854 prot_O60488 [extracellular] + pmet_HMR_2973_REV [endoplasmic reticulum] -> AMP [endoplasmic reticulum] + docosanoyl-CoA [endoplasmic reticulum] + PPi [endoplasmic reticulum] | several | - | - | -
(reversible) (No2) | 0.00957854 prot_Q96GR2 [extracellular] + pmet_HMR_2973_REV [endoplasmic reticulum] -> AMP [endoplasmic reticulum] + docosanoyl-CoA [endoplasmic reticulum] + PPi [endoplasmic reticulum] | several | - | - | -
(reversible) (No3) | 0.00957854 prot_O95573 [extracellular] + pmet_HMR_2973_REV [endoplasmic reticulum] -> AMP [endoplasmic reticulum] + docosanoyl-CoA [endoplasmic reticulum] + PPi [endoplasmic reticulum] | several | - | - | -
(reversible) (No4) | 0.00957854 prot_Q5FVE4 [extracellular] + pmet_HMR_2973_REV [endoplasmic reticulum] -> AMP [endoplasmic reticulum] + docosanoyl-CoA [endoplasmic reticulum] + PPi [endoplasmic reticulum] | several | - | - | -
(reversible) (No5) | 0.00957854 prot_O14975 [extracellular] + pmet_HMR_2973_REV [endoplasmic reticulum] -> AMP [endoplasmic reticulum] + docosanoyl-CoA [endoplasmic reticulum] + PPi [endoplasmic reticulum] | several | - | - | -
(reversible) (No6) | 0.00957854 prot_P33121 [extracellular] + pmet_HMR_2973_REV [endoplasmic reticulum] -> AMP [endoplasmic reticulum] + docosanoyl-CoA [endoplasmic reticulum] + PPi [endoplasmic reticulum] | several | - | - | -
(reversible) (No7) | 0.00957854 prot_Q9UKU0 [extracellular] + pmet_HMR_2973_REV [endoplasmic reticulum] -> AMP [endoplasmic reticulum] + docosanoyl-CoA [endoplasmic reticulum] + PPi [endoplasmic reticulum] | several | - | - | -
(reversible) (No8) | 0.00957854 prot_Q9ULC5 [extracellular] + pmet_HMR_2973_REV [endoplasmic reticulum] -> AMP [endoplasmic reticulum] + docosanoyl-CoA [endoplasmic reticulum] + PPi [endoplasmic reticulum] | several | - | - | -
(reversible) (No1) | 0.00957854 prot_O60488 [extracellular] + pmet_HMR_2974_REV [endoplasmic reticulum] -> (13Z)-docosenoyl-CoA [endoplasmic reticulum] + AMP [endoplasmic reticulum] + PPi [endoplasmic reticulum] | several | - | - | -
(reversible) (No2) | 0.00957854 prot_Q96GR2 [extracellular] + pmet_HMR_2974_REV [endoplasmic reticulum] -> (13Z)-docosenoyl-CoA [endoplasmic reticulum] + AMP [endoplasmic reticulum] + PPi [endoplasmic reticulum] | several | - | - | -
(reversible) (No3) | 0.00957854 prot_O95573 [extracellular] + pmet_HMR_2974_REV [endoplasmic reticulum] -> (13Z)-docosenoyl-CoA [endoplasmic reticulum] + AMP [endoplasmic reticulum] + PPi [endoplasmic reticulum] | several | - | - | -
(reversible) (No4) | 0.00957854 prot_Q5FVE4 [extracellular] + pmet_HMR_2974_REV [endoplasmic reticulum] -> (13Z)-docosenoyl-CoA [endoplasmic reticulum] + AMP [endoplasmic reticulum] + PPi [endoplasmic reticulum] | several | - | - | -
(reversible) (No5) | 0.00957854 prot_O14975 [extracellular] + pmet_HMR_2974_REV [endoplasmic reticulum] -> (13Z)-docosenoyl-CoA [endoplasmic reticulum] + AMP [endoplasmic reticulum] + PPi [endoplasmic reticulum] | several | - | - | -
(reversible) (No6) | 0.00957854 prot_P33121 [extracellular] + pmet_HMR_2974_REV [endoplasmic reticulum] -> (13Z)-docosenoyl-CoA [endoplasmic reticulum] + AMP [endoplasmic reticulum] + PPi [endoplasmic reticulum] | several | - | - | -
(reversible) (No7) | 0.00957854 prot_Q9UKU0 [extracellular] + pmet_HMR_2974_REV [endoplasmic reticulum] -> (13Z)-docosenoyl-CoA [endoplasmic reticulum] + AMP [endoplasmic reticulum] + PPi [endoplasmic reticulum] | several | - | - | -
(reversible) (No8) | 0.00957854 prot_Q9ULC5 [extracellular] + pmet_HMR_2974_REV [endoplasmic reticulum] -> (13Z)-docosenoyl-CoA [endoplasmic reticulum] + AMP [endoplasmic reticulum] + PPi [endoplasmic reticulum] | several | - | - | -
(reversible) (No1) | 0.00957854 prot_O60488 [extracellular] + pmet_HMR_2975_REV [endoplasmic reticulum] -> (11Z)-docosenoyl-CoA [endoplasmic reticulum] + AMP [endoplasmic reticulum] + PPi [endoplasmic reticulum] | several | - | - | -
(reversible) (No2) | 0.00957854 prot_Q96GR2 [extracellular] + pmet_HMR_2975_REV [endoplasmic reticulum] -> (11Z)-docosenoyl-CoA [endoplasmic reticulum] + AMP [endoplasmic reticulum] + PPi [endoplasmic reticulum] | several | - | - | -
(reversible) (No3) | 0.00957854 prot_O95573 [extracellular] + pmet_HMR_2975_REV [endoplasmic reticulum] -> (11Z)-docosenoyl-CoA [endoplasmic reticulum] + AMP [endoplasmic reticulum] + PPi [endoplasmic reticulum] | several | - | - | -
(reversible) (No4) | 0.00957854 prot_Q5FVE4 [extracellular] + pmet_HMR_2975_REV [endoplasmic reticulum] -> (11Z)-docosenoyl-CoA [endoplasmic reticulum] + AMP [endoplasmic reticulum] + PPi [endoplasmic reticulum] | several | - | - | -
(reversible) (No5) | 0.00957854 prot_O14975 [extracellular] + pmet_HMR_2975_REV [endoplasmic reticulum] -> (11Z)-docosenoyl-CoA [endoplasmic reticulum] + AMP [endoplasmic reticulum] + PPi [endoplasmic reticulum] | several | - | - | -
(reversible) (No6) | 0.00957854 prot_P33121 [extracellular] + pmet_HMR_2975_REV [endoplasmic reticulum] -> (11Z)-docosenoyl-CoA [endoplasmic reticulum] + AMP [endoplasmic reticulum] + PPi [endoplasmic reticulum] | several | - | - | -
(reversible) (No7) | 0.00957854 prot_Q9UKU0 [extracellular] + pmet_HMR_2975_REV [endoplasmic reticulum] -> (11Z)-docosenoyl-CoA [endoplasmic reticulum] + AMP [endoplasmic reticulum] + PPi [endoplasmic reticulum] | several | - | - | -
(reversible) (No8) | 0.00957854 prot_Q9ULC5 [extracellular] + pmet_HMR_2975_REV [endoplasmic reticulum] -> (11Z)-docosenoyl-CoA [endoplasmic reticulum] + AMP [endoplasmic reticulum] + PPi [endoplasmic reticulum] | several | - | - | -
(reversible) (No1) | 0.00957854 prot_O60488 [extracellular] + pmet_HMR_2976_REV [endoplasmic reticulum] -> AMP [endoplasmic reticulum] + PPi [endoplasmic reticulum] + tricosanoyl-CoA [endoplasmic reticulum] | several | - | - | -
(reversible) (No2) | 0.00957854 prot_Q96GR2 [extracellular] + pmet_HMR_2976_REV [endoplasmic reticulum] -> AMP [endoplasmic reticulum] + PPi [endoplasmic reticulum] + tricosanoyl-CoA [endoplasmic reticulum] | several | - | - | -
(reversible) (No3) | 0.00957854 prot_O95573 [extracellular] + pmet_HMR_2976_REV [endoplasmic reticulum] -> AMP [endoplasmic reticulum] + PPi [endoplasmic reticulum] + tricosanoyl-CoA [endoplasmic reticulum] | several | - | - | -
(reversible) (No4) | 0.00957854 prot_Q5FVE4 [extracellular] + pmet_HMR_2976_REV [endoplasmic reticulum] -> AMP [endoplasmic reticulum] + PPi [endoplasmic reticulum] + tricosanoyl-CoA [endoplasmic reticulum] | several | - | - | -
(reversible) (No5) | 0.00957854 prot_O14975 [extracellular] + pmet_HMR_2976_REV [endoplasmic reticulum] -> AMP [endoplasmic reticulum] + PPi [endoplasmic reticulum] + tricosanoyl-CoA [endoplasmic reticulum] | several | - | - | -
(reversible) (No6) | 0.00957854 prot_P33121 [extracellular] + pmet_HMR_2976_REV [endoplasmic reticulum] -> AMP [endoplasmic reticulum] + PPi [endoplasmic reticulum] + tricosanoyl-CoA [endoplasmic reticulum] | several | - | - | -
(reversible) (No7) | 0.00957854 prot_Q9UKU0 [extracellular] + pmet_HMR_2976_REV [endoplasmic reticulum] -> AMP [endoplasmic reticulum] + PPi [endoplasmic reticulum] + tricosanoyl-CoA [endoplasmic reticulum] | several | - | - | -
(reversible) (No8) | 0.00957854 prot_Q9ULC5 [extracellular] + pmet_HMR_2976_REV [endoplasmic reticulum] -> AMP [endoplasmic reticulum] + PPi [endoplasmic reticulum] + tricosanoyl-CoA [endoplasmic reticulum] | several | - | - | -
(reversible) (No1) | 0.00957854 prot_O60488 [extracellular] + pmet_HMR_2977_REV [endoplasmic reticulum] -> AMP [endoplasmic reticulum] + PPi [endoplasmic reticulum] + tetracosanoyl-CoA [endoplasmic reticulum] | several | - | - | -
(reversible) (No2) | 0.00957854 prot_Q96GR2 [extracellular] + pmet_HMR_2977_REV [endoplasmic reticulum] -> AMP [endoplasmic reticulum] + PPi [endoplasmic reticulum] + tetracosanoyl-CoA [endoplasmic reticulum] | several | - | - | -
(reversible) (No3) | 0.00957854 prot_O95573 [extracellular] + pmet_HMR_2977_REV [endoplasmic reticulum] -> AMP [endoplasmic reticulum] + PPi [endoplasmic reticulum] + tetracosanoyl-CoA [endoplasmic reticulum] | several | - | - | -
(reversible) (No4) | 0.00957854 prot_Q5FVE4 [extracellular] + pmet_HMR_2977_REV [endoplasmic reticulum] -> AMP [endoplasmic reticulum] + PPi [endoplasmic reticulum] + tetracosanoyl-CoA [endoplasmic reticulum] | several | - | - | -
(reversible) (No5) | 0.00957854 prot_O14975 [extracellular] + pmet_HMR_2977_REV [endoplasmic reticulum] -> AMP [endoplasmic reticulum] + PPi [endoplasmic reticulum] + tetracosanoyl-CoA [endoplasmic reticulum] | several | - | - | -
(reversible) (No6) | 0.00957854 prot_P33121 [extracellular] + pmet_HMR_2977_REV [endoplasmic reticulum] -> AMP [endoplasmic reticulum] + PPi [endoplasmic reticulum] + tetracosanoyl-CoA [endoplasmic reticulum] | several | - | - | -
(reversible) (No7) | 0.00957854 prot_Q9UKU0 [extracellular] + pmet_HMR_2977_REV [endoplasmic reticulum] -> AMP [endoplasmic reticulum] + PPi [endoplasmic reticulum] + tetracosanoyl-CoA [endoplasmic reticulum] | several | - | - | -
(reversible) (No8) | 0.00957854 prot_Q9ULC5 [extracellular] + pmet_HMR_2977_REV [endoplasmic reticulum] -> AMP [endoplasmic reticulum] + PPi [endoplasmic reticulum] + tetracosanoyl-CoA [endoplasmic reticulum] | several | - | - | -
(reversible) (No1) | 0.00957854 prot_O60488 [extracellular] + pmet_HMR_2978_REV [endoplasmic reticulum] -> (15Z)-tetracosenoyl-CoA [endoplasmic reticulum] + AMP [endoplasmic reticulum] + PPi [endoplasmic reticulum] | several | - | - | -
(reversible) (No2) | 0.00957854 prot_Q96GR2 [extracellular] + pmet_HMR_2978_REV [endoplasmic reticulum] -> (15Z)-tetracosenoyl-CoA [endoplasmic reticulum] + AMP [endoplasmic reticulum] + PPi [endoplasmic reticulum] | several | - | - | -
(reversible) (No3) | 0.00957854 prot_O95573 [extracellular] + pmet_HMR_2978_REV [endoplasmic reticulum] -> (15Z)-tetracosenoyl-CoA [endoplasmic reticulum] + AMP [endoplasmic reticulum] + PPi [endoplasmic reticulum] | several | - | - | -
(reversible) (No4) | 0.00957854 prot_Q5FVE4 [extracellular] + pmet_HMR_2978_REV [endoplasmic reticulum] -> (15Z)-tetracosenoyl-CoA [endoplasmic reticulum] + AMP [endoplasmic reticulum] + PPi [endoplasmic reticulum] | several | - | - | -
(reversible) (No5) | 0.00957854 prot_O14975 [extracellular] + pmet_HMR_2978_REV [endoplasmic reticulum] -> (15Z)-tetracosenoyl-CoA [endoplasmic reticulum] + AMP [endoplasmic reticulum] + PPi [endoplasmic reticulum] | several | - | - | -
(reversible) (No6) | 0.00957854 prot_P33121 [extracellular] + pmet_HMR_2978_REV [endoplasmic reticulum] -> (15Z)-tetracosenoyl-CoA [endoplasmic reticulum] + AMP [endoplasmic reticulum] + PPi [endoplasmic reticulum] | several | - | - | -
(reversible) (No7) | 0.00957854 prot_Q9UKU0 [extracellular] + pmet_HMR_2978_REV [endoplasmic reticulum] -> (15Z)-tetracosenoyl-CoA [endoplasmic reticulum] + AMP [endoplasmic reticulum] + PPi [endoplasmic reticulum] | several | - | - | -
(reversible) (No8) | 0.00957854 prot_Q9ULC5 [extracellular] + pmet_HMR_2978_REV [endoplasmic reticulum] -> (15Z)-tetracosenoyl-CoA [endoplasmic reticulum] + AMP [endoplasmic reticulum] + PPi [endoplasmic reticulum] | several | - | - | -
(reversible) (No1) | 0.00957854 prot_O60488 [extracellular] + pmet_HMR_2979_REV [endoplasmic reticulum] -> AMP [endoplasmic reticulum] + hexacosanoyl-CoA [endoplasmic reticulum] + PPi [endoplasmic reticulum] | several | - | - | -
(reversible) (No2) | 0.00957854 prot_Q96GR2 [extracellular] + pmet_HMR_2979_REV [endoplasmic reticulum] -> AMP [endoplasmic reticulum] + hexacosanoyl-CoA [endoplasmic reticulum] + PPi [endoplasmic reticulum] | several | - | - | -
(reversible) (No3) | 0.00957854 prot_O95573 [extracellular] + pmet_HMR_2979_REV [endoplasmic reticulum] -> AMP [endoplasmic reticulum] + hexacosanoyl-CoA [endoplasmic reticulum] + PPi [endoplasmic reticulum] | several | - | - | -
(reversible) (No4) | 0.00957854 prot_Q5FVE4 [extracellular] + pmet_HMR_2979_REV [endoplasmic reticulum] -> AMP [endoplasmic reticulum] + hexacosanoyl-CoA [endoplasmic reticulum] + PPi [endoplasmic reticulum] | several | - | - | -
(reversible) (No5) | 0.00957854 prot_O14975 [extracellular] + pmet_HMR_2979_REV [endoplasmic reticulum] -> AMP [endoplasmic reticulum] + hexacosanoyl-CoA [endoplasmic reticulum] + PPi [endoplasmic reticulum] | several | - | - | -
(reversible) (No6) | 0.00957854 prot_P33121 [extracellular] + pmet_HMR_2979_REV [endoplasmic reticulum] -> AMP [endoplasmic reticulum] + hexacosanoyl-CoA [endoplasmic reticulum] + PPi [endoplasmic reticulum] | several | - | - | -
(reversible) (No7) | 0.00957854 prot_Q9UKU0 [extracellular] + pmet_HMR_2979_REV [endoplasmic reticulum] -> AMP [endoplasmic reticulum] + hexacosanoyl-CoA [endoplasmic reticulum] + PPi [endoplasmic reticulum] | several | - | - | -
(reversible) (No8) | 0.00957854 prot_Q9ULC5 [extracellular] + pmet_HMR_2979_REV [endoplasmic reticulum] -> AMP [endoplasmic reticulum] + hexacosanoyl-CoA [endoplasmic reticulum] + PPi [endoplasmic reticulum] | several | - | - | -
(reversible) (No1) | 0.00957854 prot_O60488 [extracellular] + pmet_HMR_2980_REV [endoplasmic reticulum] -> AMP [endoplasmic reticulum] + hexacosenoyl-CoA [endoplasmic reticulum] + PPi [endoplasmic reticulum] | several | - | - | -
(reversible) (No2) | 0.00957854 prot_Q96GR2 [extracellular] + pmet_HMR_2980_REV [endoplasmic reticulum] -> AMP [endoplasmic reticulum] + hexacosenoyl-CoA [endoplasmic reticulum] + PPi [endoplasmic reticulum] | several | - | - | -
(reversible) (No3) | 0.00957854 prot_O95573 [extracellular] + pmet_HMR_2980_REV [endoplasmic reticulum] -> AMP [endoplasmic reticulum] + hexacosenoyl-CoA [endoplasmic reticulum] + PPi [endoplasmic reticulum] | several | - | - | -
(reversible) (No4) | 0.00957854 prot_Q5FVE4 [extracellular] + pmet_HMR_2980_REV [endoplasmic reticulum] -> AMP [endoplasmic reticulum] + hexacosenoyl-CoA [endoplasmic reticulum] + PPi [endoplasmic reticulum] | several | - | - | -
(reversible) (No5) | 0.00957854 prot_O14975 [extracellular] + pmet_HMR_2980_REV [endoplasmic reticulum] -> AMP [endoplasmic reticulum] + hexacosenoyl-CoA [endoplasmic reticulum] + PPi [endoplasmic reticulum] | several | - | - | -
(reversible) (No6) | 0.00957854 prot_P33121 [extracellular] + pmet_HMR_2980_REV [endoplasmic reticulum] -> AMP [endoplasmic reticulum] + hexacosenoyl-CoA [endoplasmic reticulum] + PPi [endoplasmic reticulum] | several | - | - | -
(reversible) (No7) | 0.00957854 prot_Q9UKU0 [extracellular] + pmet_HMR_2980_REV [endoplasmic reticulum] -> AMP [endoplasmic reticulum] + hexacosenoyl-CoA [endoplasmic reticulum] + PPi [endoplasmic reticulum] | several | - | - | -
(reversible) (No8) | 0.00957854 prot_Q9ULC5 [extracellular] + pmet_HMR_2980_REV [endoplasmic reticulum] -> AMP [endoplasmic reticulum] + hexacosenoyl-CoA [endoplasmic reticulum] + PPi [endoplasmic reticulum] | several | - | - | -
(reversible) (No1) | 0.00957854 prot_O60488 [extracellular] + pmet_HMR_2981_REV [endoplasmic reticulum] -> AMP [endoplasmic reticulum] + linolenoyl-CoA [endoplasmic reticulum] + PPi [endoplasmic reticulum] | several | - | - | -
(reversible) (No2) | 0.00957854 prot_Q96GR2 [extracellular] + pmet_HMR_2981_REV [endoplasmic reticulum] -> AMP [endoplasmic reticulum] + linolenoyl-CoA [endoplasmic reticulum] + PPi [endoplasmic reticulum] | several | - | - | -
(reversible) (No3) | 0.00957854 prot_O95573 [extracellular] + pmet_HMR_2981_REV [endoplasmic reticulum] -> AMP [endoplasmic reticulum] + linolenoyl-CoA [endoplasmic reticulum] + PPi [endoplasmic reticulum] | several | - | - | -
(reversible) (No4) | 0.00957854 prot_Q5FVE4 [extracellular] + pmet_HMR_2981_REV [endoplasmic reticulum] -> AMP [endoplasmic reticulum] + linolenoyl-CoA [endoplasmic reticulum] + PPi [endoplasmic reticulum] | several | - | - | -
(reversible) (No5) | 0.00957854 prot_O14975 [extracellular] + pmet_HMR_2981_REV [endoplasmic reticulum] -> AMP [endoplasmic reticulum] + linolenoyl-CoA [endoplasmic reticulum] + PPi [endoplasmic reticulum] | several | - | - | -
(reversible) (No6) | 0.00957854 prot_P33121 [extracellular] + pmet_HMR_2981_REV [endoplasmic reticulum] -> AMP [endoplasmic reticulum] + linolenoyl-CoA [endoplasmic reticulum] + PPi [endoplasmic reticulum] | several | - | - | -
(reversible) (No7) | 0.00957854 prot_Q9UKU0 [extracellular] + pmet_HMR_2981_REV [endoplasmic reticulum] -> AMP [endoplasmic reticulum] + linolenoyl-CoA [endoplasmic reticulum] + PPi [endoplasmic reticulum] | several | - | - | -
(reversible) (No8) | 0.00957854 prot_Q9ULC5 [extracellular] + pmet_HMR_2981_REV [endoplasmic reticulum] -> AMP [endoplasmic reticulum] + linolenoyl-CoA [endoplasmic reticulum] + PPi [endoplasmic reticulum] | several | - | - | -
(reversible) (No1) | 0.00957854 prot_O60488 [extracellular] + pmet_HMR_2982_REV [endoplasmic reticulum] -> (6Z,9Z,12Z,15Z)-octadecatetraenoyl-CoA [endoplasmic reticulum] + AMP [endoplasmic reticulum] + PPi [endoplasmic reticulum] | several | - | - | -
(reversible) (No2) | 0.00957854 prot_Q96GR2 [extracellular] + pmet_HMR_2982_REV [endoplasmic reticulum] -> (6Z,9Z,12Z,15Z)-octadecatetraenoyl-CoA [endoplasmic reticulum] + AMP [endoplasmic reticulum] + PPi [endoplasmic reticulum] | several | - | - | -
(reversible) (No3) | 0.00957854 prot_O95573 [extracellular] + pmet_HMR_2982_REV [endoplasmic reticulum] -> (6Z,9Z,12Z,15Z)-octadecatetraenoyl-CoA [endoplasmic reticulum] + AMP [endoplasmic reticulum] + PPi [endoplasmic reticulum] | several | - | - | -
(reversible) (No4) | 0.00957854 prot_Q5FVE4 [extracellular] + pmet_HMR_2982_REV [endoplasmic reticulum] -> (6Z,9Z,12Z,15Z)-octadecatetraenoyl-CoA [endoplasmic reticulum] + AMP [endoplasmic reticulum] + PPi [endoplasmic reticulum] | several | - | - | -
(reversible) (No5) | 0.00957854 prot_O14975 [extracellular] + pmet_HMR_2982_REV [endoplasmic reticulum] -> (6Z,9Z,12Z,15Z)-octadecatetraenoyl-CoA [endoplasmic reticulum] + AMP [endoplasmic reticulum] + PPi [endoplasmic reticulum] | several | - | - | -
(reversible) (No6) | 0.00957854 prot_P33121 [extracellular] + pmet_HMR_2982_REV [endoplasmic reticulum] -> (6Z,9Z,12Z,15Z)-octadecatetraenoyl-CoA [endoplasmic reticulum] + AMP [endoplasmic reticulum] + PPi [endoplasmic reticulum] | several | - | - | -
(reversible) (No7) | 0.00957854 prot_Q9UKU0 [extracellular] + pmet_HMR_2982_REV [endoplasmic reticulum] -> (6Z,9Z,12Z,15Z)-octadecatetraenoyl-CoA [endoplasmic reticulum] + AMP [endoplasmic reticulum] + PPi [endoplasmic reticulum] | several | - | - | -
(reversible) (No8) | 0.00957854 prot_Q9ULC5 [extracellular] + pmet_HMR_2982_REV [endoplasmic reticulum] -> (6Z,9Z,12Z,15Z)-octadecatetraenoyl-CoA [endoplasmic reticulum] + AMP [endoplasmic reticulum] + PPi [endoplasmic reticulum] | several | - | - | -
(reversible) (No1) | 0.00957854 prot_O60488 [extracellular] + pmet_HMR_2983_REV [endoplasmic reticulum] -> (8Z,11Z,14Z,17Z)-eicosatetraenoyl-CoA [endoplasmic reticulum] + AMP [endoplasmic reticulum] + PPi [endoplasmic reticulum] | several | - | - | -
(reversible) (No2) | 0.00957854 prot_Q96GR2 [extracellular] + pmet_HMR_2983_REV [endoplasmic reticulum] -> (8Z,11Z,14Z,17Z)-eicosatetraenoyl-CoA [endoplasmic reticulum] + AMP [endoplasmic reticulum] + PPi [endoplasmic reticulum] | several | - | - | -
(reversible) (No3) | 0.00957854 prot_O95573 [extracellular] + pmet_HMR_2983_REV [endoplasmic reticulum] -> (8Z,11Z,14Z,17Z)-eicosatetraenoyl-CoA [endoplasmic reticulum] + AMP [endoplasmic reticulum] + PPi [endoplasmic reticulum] | several | - | - | -
(reversible) (No4) | 0.00957854 prot_Q5FVE4 [extracellular] + pmet_HMR_2983_REV [endoplasmic reticulum] -> (8Z,11Z,14Z,17Z)-eicosatetraenoyl-CoA [endoplasmic reticulum] + AMP [endoplasmic reticulum] + PPi [endoplasmic reticulum] | several | - | - | -
(reversible) (No5) | 0.00957854 prot_O14975 [extracellular] + pmet_HMR_2983_REV [endoplasmic reticulum] -> (8Z,11Z,14Z,17Z)-eicosatetraenoyl-CoA [endoplasmic reticulum] + AMP [endoplasmic reticulum] + PPi [endoplasmic reticulum] | several | - | - | -
(reversible) (No6) | 0.00957854 prot_P33121 [extracellular] + pmet_HMR_2983_REV [endoplasmic reticulum] -> (8Z,11Z,14Z,17Z)-eicosatetraenoyl-CoA [endoplasmic reticulum] + AMP [endoplasmic reticulum] + PPi [endoplasmic reticulum] | several | - | - | -
(reversible) (No7) | 0.00957854 prot_Q9UKU0 [extracellular] + pmet_HMR_2983_REV [endoplasmic reticulum] -> (8Z,11Z,14Z,17Z)-eicosatetraenoyl-CoA [endoplasmic reticulum] + AMP [endoplasmic reticulum] + PPi [endoplasmic reticulum] | several | - | - | -
(reversible) (No8) | 0.00957854 prot_Q9ULC5 [extracellular] + pmet_HMR_2983_REV [endoplasmic reticulum] -> (8Z,11Z,14Z,17Z)-eicosatetraenoyl-CoA [endoplasmic reticulum] + AMP [endoplasmic reticulum] + PPi [endoplasmic reticulum] | several | - | - | -
(reversible) (No1) | 0.00957854 prot_O60488 [extracellular] + pmet_HMR_2984_REV [endoplasmic reticulum] -> (5Z,8Z,11Z,14Z,17Z)-eicosapentaenoyl-CoA [endoplasmic reticulum] + AMP [endoplasmic reticulum] + PPi [endoplasmic reticulum] | several | - | - | -
(reversible) (No2) | 0.00957854 prot_Q96GR2 [extracellular] + pmet_HMR_2984_REV [endoplasmic reticulum] -> (5Z,8Z,11Z,14Z,17Z)-eicosapentaenoyl-CoA [endoplasmic reticulum] + AMP [endoplasmic reticulum] + PPi [endoplasmic reticulum] | several | - | - | -
(reversible) (No3) | 0.00957854 prot_O95573 [extracellular] + pmet_HMR_2984_REV [endoplasmic reticulum] -> (5Z,8Z,11Z,14Z,17Z)-eicosapentaenoyl-CoA [endoplasmic reticulum] + AMP [endoplasmic reticulum] + PPi [endoplasmic reticulum] | several | - | - | -
(reversible) (No4) | 0.00957854 prot_Q5FVE4 [extracellular] + pmet_HMR_2984_REV [endoplasmic reticulum] -> (5Z,8Z,11Z,14Z,17Z)-eicosapentaenoyl-CoA [endoplasmic reticulum] + AMP [endoplasmic reticulum] + PPi [endoplasmic reticulum] | several | - | - | -
(reversible) (No5) | 0.00957854 prot_O14975 [extracellular] + pmet_HMR_2984_REV [endoplasmic reticulum] -> (5Z,8Z,11Z,14Z,17Z)-eicosapentaenoyl-CoA [endoplasmic reticulum] + AMP [endoplasmic reticulum] + PPi [endoplasmic reticulum] | several | - | - | -
(reversible) (No6) | 0.00957854 prot_P33121 [extracellular] + pmet_HMR_2984_REV [endoplasmic reticulum] -> (5Z,8Z,11Z,14Z,17Z)-eicosapentaenoyl-CoA [endoplasmic reticulum] + AMP [endoplasmic reticulum] + PPi [endoplasmic reticulum] | several | - | - | -
(reversible) (No7) | 0.00957854 prot_Q9UKU0 [extracellular] + pmet_HMR_2984_REV [endoplasmic reticulum] -> (5Z,8Z,11Z,14Z,17Z)-eicosapentaenoyl-CoA [endoplasmic reticulum] + AMP [endoplasmic reticulum] + PPi [endoplasmic reticulum] | several | - | - | -
(reversible) (No8) | 0.00957854 prot_Q9ULC5 [extracellular] + pmet_HMR_2984_REV [endoplasmic reticulum] -> (5Z,8Z,11Z,14Z,17Z)-eicosapentaenoyl-CoA [endoplasmic reticulum] + AMP [endoplasmic reticulum] + PPi [endoplasmic reticulum] | several | - | - | -
(reversible) (No1) | 0.00957854 prot_O60488 [extracellular] + pmet_HMR_2985_REV [endoplasmic reticulum] -> (7Z,10Z,13Z,16Z,19Z)-docosapentaenoyl-CoA [endoplasmic reticulum] + AMP [endoplasmic reticulum] + PPi [endoplasmic reticulum] | several | - | - | -
(reversible) (No2) | 0.00957854 prot_Q96GR2 [extracellular] + pmet_HMR_2985_REV [endoplasmic reticulum] -> (7Z,10Z,13Z,16Z,19Z)-docosapentaenoyl-CoA [endoplasmic reticulum] + AMP [endoplasmic reticulum] + PPi [endoplasmic reticulum] | several | - | - | -
(reversible) (No3) | 0.00957854 prot_O95573 [extracellular] + pmet_HMR_2985_REV [endoplasmic reticulum] -> (7Z,10Z,13Z,16Z,19Z)-docosapentaenoyl-CoA [endoplasmic reticulum] + AMP [endoplasmic reticulum] + PPi [endoplasmic reticulum] | several | - | - | -
(reversible) (No4) | 0.00957854 prot_Q5FVE4 [extracellular] + pmet_HMR_2985_REV [endoplasmic reticulum] -> (7Z,10Z,13Z,16Z,19Z)-docosapentaenoyl-CoA [endoplasmic reticulum] + AMP [endoplasmic reticulum] + PPi [endoplasmic reticulum] | several | - | - | -
(reversible) (No5) | 0.00957854 prot_O14975 [extracellular] + pmet_HMR_2985_REV [endoplasmic reticulum] -> (7Z,10Z,13Z,16Z,19Z)-docosapentaenoyl-CoA [endoplasmic reticulum] + AMP [endoplasmic reticulum] + PPi [endoplasmic reticulum] | several | - | - | -
(reversible) (No6) | 0.00957854 prot_P33121 [extracellular] + pmet_HMR_2985_REV [endoplasmic reticulum] -> (7Z,10Z,13Z,16Z,19Z)-docosapentaenoyl-CoA [endoplasmic reticulum] + AMP [endoplasmic reticulum] + PPi [endoplasmic reticulum] | several | - | - | -
(reversible) (No7) | 0.00957854 prot_Q9UKU0 [extracellular] + pmet_HMR_2985_REV [endoplasmic reticulum] -> (7Z,10Z,13Z,16Z,19Z)-docosapentaenoyl-CoA [endoplasmic reticulum] + AMP [endoplasmic reticulum] + PPi [endoplasmic reticulum] | several | - | - | -

Subsystem: Transport